# Propanoate metabolism - Chlamydia trachomatis E/C599
KEGG pathway ctec00640
Organism: Chlamydia trachomatis E/C599 (Prokaryotes > Bacteria > Chlamydiota > Chlamydia)
Genes are placed on KEGG's reference pathway by orthology. The organism may not use every step.
Class: Metabolism > Carbohydrate metabolism

Reactions
- Thiamin diphosphate + 2-Oxobutanoate => 2-(alpha-Hydroxypropyl)thiamine diphosphate. 2-Oxobutanoate + Thiamin diphosphate <=> 2-(alpha-Hydroxypropyl)thiamine diphosphate + CO2 (R10996, EC 1.2.4.4). Catalysed by 2-oxoisovalerate dehydrogenase E1 component: EC599_3501.
- 2-(alpha-Hydroxypropyl)thiamine diphosphate + Enzyme N6-(lipoyl)lysine <=> Enzyme N6-(S-propyldihydrolipoyl)lysine + Thiamin diphosphate (R10997, EC 1.2.4.4). Catalysed by 2-oxoisovalerate dehydrogenase E1 component: EC599_3501.
- Enzyme N6-(dihydrolipoyl)lysine => Enzyme N6-(lipoyl)lysine. Enzyme N6-(dihydrolipoyl)lysine + NAD+ <=> Enzyme N6-(lipoyl)lysine + NADH + H+ (R07618, EC 1.8.1.4). Catalysed by dihydrolipoyl dehydrogenase: lpdA (EC599_5781).
- Acetyl-CoA => Malonyl-CoA. ATP + Acetyl-CoA + HCO3- <=> ADP + Orthophosphate + Malonyl-CoA (R00742, EC 6.4.1.2). Catalysed by acetyl-CoA carboxylase, biotin carboxylase subunit: accC (EC599_1271); acetyl-CoA carboxylase carboxyl transferase subunit alpha: accA (EC599_2711); acetyl-CoA carboxylase carboxyl transferase subunit beta: accD (EC599_2991); acetyl-CoA carboxylase biotin carboxyl carrier protein: accB (EC599_1261).
- Succinate <=> Succinyl-CoA. ATP + Succinate + CoA <=> ADP + Orthophosphate + Succinyl-CoA (R00405, EC 6.2.1.5). Catalysed by succinyl-CoA synthetase alpha subunit: sucD (EC599_8661); succinyl-CoA synthetase beta subunit: sucC (EC599_8651).
